Triacylglycerol Degradation TG(20:0/18:1(9Z)/22:0) (SMP0013507, PW014371)

Organism: Arabidopsis thaliana
Category: Metabolic

Summary
In higher plants, the primary seed storage reserve is triacylglycerol rather than carbohydrates. Thus, triacylglycerol degradation is an important pathway from which plants obtain energy for growth. First, triacylglycerol lipase, an enzyme localized to the oil body (storage vacuole) membrane, catalyzes the conversion of a triglyceride into a 1,2-diglyceride. Second, the predicted enzyme diglyceride lipase (coloured orange in the image) is theorized to catalyze the conversion of a 1,2-diglyceride iinto a 2-acylglycerol. Third, a 2-acylglycerol is spontaneously converted into a 1-monoglyceride. Fourth, acylhydrolase catalyzes the conversion of a 1-monoglyceride into glycerol. Fifth, glycerol kinase catalyzes the conversion of glycerol into glycerol 3-phosphate. Sixth, glycerol-3-phosphate dehydrogenase (coloured dark green in the image), localized to the mitochondrial inner membrane, catalyzes the conversion of glycerol 3-phosphate into glycerone phosphate.

Proteins
glycerol kinase (NHO1, Q9M8L4); acylhydrolase (DSEL, O49523); glycerol 3-phosphate transporter (?, Z0Z000); glycerol-3-phosphate dehydrogenase (SDP6, Q9SS48); diglyceride lipase (?, Z0Z000); triacylglycerol lipase (SDP1, Q9LZA6)

Metabolites
Adenosine diphosphate; Adenosine triphosphate; Arachidic acid; Behenic acid; DG(20:0/18:1(9Z)/0:0); Glycerol; Glycerol 3-phosphate; Glycerone phosphate; Hydrogen Ion; MG(0:0/18:1(9Z)/0:0); MG(18:1(9Z)/0:0/0:0); Oleic acid; TG(20:0/18:1(9Z)/22:0); Water; an electron-transfer quinone; electron-transfer quinol

Steps
1. TG(20:0/18:1(9Z)/22:0) + Water => Hydrogen Ion + Behenic acid + DG(20:0/18:1(9Z)/0:0); enzyme: triacylglycerol lipase (SDP1); EC 3.1.1.3
2. Water + DG(20:0/18:1(9Z)/0:0) => Arachidic acid + MG(0:0/18:1(9Z)/0:0) + Hydrogen Ion; enzyme: diglyceride lipase (?); EC 3.1.1.34/3.1.1.79
3. MG(0:0/18:1(9Z)/0:0) => MG(18:1(9Z)/0:0/0:0); spontaneous
4. Water + MG(18:1(9Z)/0:0/0:0) => Glycerol + Oleic acid + Hydrogen Ion; enzyme: acylhydrolase (DSEL); EC 3.1.1.23
5. Glycerol + Adenosine triphosphate <=> Adenosine diphosphate + Hydrogen Ion + Glycerol 3-phosphate; enzyme: glycerol kinase (NHO1); EC 2.7.1.30
6. Transport: Glycerol 3-phosphate [Cytosol] => Glycerol 3-phosphate [Mitochondrial Inner Membrane]; transporter: glycerol 3-phosphate transporter (?)
7. Glycerol 3-phosphate + an electron-transfer quinone => Glycerone phosphate + electron-transfer quinol; enzyme: glycerol-3-phosphate dehydrogenase (SDP6); EC 1.1.5.3

Linked pathways
diacylglycerol and triacylglycerol biosynthesis via TG(20:0/18:1(9Z)/22:0)

References
PMID 22303259, PMID 21477884, PMID 14756771, PMID 12586344